Pathway: Fatty acid degradation - Xanthomonas citri pv. citri NT17
KEGG pathway xcn00071
Organism: Xanthomonas citri pv. citri NT17 (Prokaryotes > Bacteria > other Gammaproteobacteria > Xanthomonas)
Projected from a reference pathway through KEGG orthologs, so not all of it need apply to this organism.
Class: Metabolism > Lipid metabolism

beta-Oxidation (module M00087, complete in this genome)
(1) Palmitoyl-CoA => trans-Hexadec-2-enoyl-CoA. Palmitoyl-CoA + FAD <=> trans-Hexadec-2-enoyl-CoA + FADH2 (R01279, EC 1.3.99.-). Catalysed by acyl-CoA dehydrogenase: J169_03239.
(2) trans-Hexadec-2-enoyl-CoA <=> (S)-3-Hydroxyhexadecanoyl-CoA. (S)-3-Hydroxyhexadecanoyl-CoA <=> trans-Hexadec-2-enoyl-CoA + H2O (R04738, EC 4.2.1.17). Catalysed by 3-hydroxyacyl-CoA dehydrogenase / enoyl-CoA hydratase / 3-hydroxybutyryl-CoA epimerase: J169_01458.
(3) (S)-3-Hydroxyhexadecanoyl-CoA <=> 3-Oxopalmitoyl-CoA. (S)-3-Hydroxyhexadecanoyl-CoA + NAD+ <=> 3-Oxopalmitoyl-CoA + NADH + H+ (R04737, EC 1.1.1.35). Catalysed by 3-hydroxyacyl-CoA dehydrogenase / enoyl-CoA hydratase / 3-hydroxybutyryl-CoA epimerase: J169_01458; 3-hydroxyacyl-CoA dehydrogenase: J169_02169.
(4) 3-Oxopalmitoyl-CoA <=> Tetradecanoyl-CoA + Acetyl-CoA. Tetradecanoyl-CoA + Acetyl-CoA <=> CoA + 3-Oxopalmitoyl-CoA (R03991, EC 2.3.1.16). Catalysed by acetyl-CoA acyltransferase: J169_02168.
(5) Tetradecanoyl-CoA => trans-Tetradec-2-enoyl-CoA. Tetradecanoyl-CoA + FAD <=> trans-Tetradec-2-enoyl-CoA + FADH2 (R03990, EC 1.3.99.-). Catalysed by acyl-CoA dehydrogenase: J169_03239.
(6) trans-Tetradec-2-enoyl-CoA <=> (S)-3-Hydroxytetradecanoyl-CoA. (S)-3-Hydroxytetradecanoyl-CoA <=> trans-Tetradec-2-enoyl-CoA + H2O (R04740, EC 4.2.1.17). Catalysed by 3-hydroxyacyl-CoA dehydrogenase / enoyl-CoA hydratase / 3-hydroxybutyryl-CoA epimerase: J169_01458.
(7) (S)-3-Hydroxytetradecanoyl-CoA <=> 3-Oxotetradecanoyl-CoA. (S)-3-Hydroxytetradecanoyl-CoA + NAD+ <=> 3-Oxotetradecanoyl-CoA + NADH (R04739, EC 1.1.1.35). Catalysed by 3-hydroxyacyl-CoA dehydrogenase / enoyl-CoA hydratase / 3-hydroxybutyryl-CoA epimerase: J169_01458; 3-hydroxyacyl-CoA dehydrogenase: J169_02169.
(8) 3-Oxotetradecanoyl-CoA <=> Lauroyl-CoA + Acetyl-CoA. Lauroyl-CoA + Acetyl-CoA <=> CoA + 3-Oxotetradecanoyl-CoA (R03858, EC 2.3.1.16). Catalysed by acetyl-CoA acyltransferase: J169_02168.
(9) Lauroyl-CoA => 2-trans-Dodecenoyl-CoA. Lauroyl-CoA + FAD <=> 2-trans-Dodecenoyl-CoA + FADH2 (R03857, EC 1.3.99.-). Catalysed by acyl-CoA dehydrogenase: J169_03239.
(10) 2-trans-Dodecenoyl-CoA <=> (S)-3-Hydroxydodecanoyl-CoA. (S)-3-Hydroxydodecanoyl-CoA <=> 2-trans-Dodecenoyl-CoA + H2O (R04170, EC 4.2.1.17). Catalysed by 3-hydroxyacyl-CoA dehydrogenase / enoyl-CoA hydratase / 3-hydroxybutyryl-CoA epimerase: J169_01458.
(11) (S)-3-Hydroxydodecanoyl-CoA <=> 3-Oxododecanoyl-CoA. (S)-3-Hydroxydodecanoyl-CoA + NAD+ <=> 3-Oxododecanoyl-CoA + NADH + H+ (R04741, EC 1.1.1.35). Catalysed by 3-hydroxyacyl-CoA dehydrogenase / enoyl-CoA hydratase / 3-hydroxybutyryl-CoA epimerase: J169_01458; 3-hydroxyacyl-CoA dehydrogenase: J169_02169.
(12) 3-Oxododecanoyl-CoA <=> Decanoyl-CoA + Acetyl-CoA. Decanoyl-CoA + Acetyl-CoA <=> CoA + 3-Oxododecanoyl-CoA (R04742, EC 2.3.1.16). Catalysed by acetyl-CoA acyltransferase: J169_02168.
(13) Decanoyl-CoA => trans-Dec-2-enoyl-CoA. Decanoyl-CoA + FAD <=> trans-Dec-2-enoyl-CoA + FADH2 (R04754, EC 1.3.99.-). Catalysed by acyl-CoA dehydrogenase: J169_03239.
(14) trans-Dec-2-enoyl-CoA <=> (S)-Hydroxydecanoyl-CoA. (S)-Hydroxydecanoyl-CoA <=> trans-Dec-2-enoyl-CoA + H2O (R04744, EC 4.2.1.17). Catalysed by 3-hydroxyacyl-CoA dehydrogenase / enoyl-CoA hydratase / 3-hydroxybutyryl-CoA epimerase: J169_01458.
(15) (S)-Hydroxydecanoyl-CoA <=> 3-Oxodecanoyl-CoA. (S)-Hydroxydecanoyl-CoA + NAD+ <=> 3-Oxodecanoyl-CoA + NADH + H+ (R04743, EC 1.1.1.35). Catalysed by 3-hydroxyacyl-CoA dehydrogenase: J169_02169.
(16) 3-Oxodecanoyl-CoA <=> Octanoyl-CoA + Acetyl-CoA. Octanoyl-CoA + Acetyl-CoA <=> CoA + 3-Oxodecanoyl-CoA (R03778, EC 2.3.1.16). Catalysed by acetyl-CoA acyltransferase: J169_02168.
(17) Octanoyl-CoA => trans-Oct-2-enoyl-CoA. Octanoyl-CoA + FAD <=> trans-Oct-2-enoyl-CoA + FADH2 (R03777, EC 1.3.99.-). Catalysed by acyl-CoA dehydrogenase: J169_03239.
(18) trans-Oct-2-enoyl-CoA <=> (S)-3-Hydroxyoctanoyl-CoA. (S)-3-Hydroxyoctanoyl-CoA <=> trans-Oct-2-enoyl-CoA + H2O (R04746, EC 4.2.1.17). Catalysed by 3-hydroxyacyl-CoA dehydrogenase / enoyl-CoA hydratase / 3-hydroxybutyryl-CoA epimerase: J169_01458.
(19) (S)-3-Hydroxyoctanoyl-CoA <=> 3-Oxooctanoyl-CoA. (S)-3-Hydroxyoctanoyl-CoA + NAD+ <=> 3-Oxooctanoyl-CoA + NADH + H+ (R04745, EC 1.1.1.35). Catalysed by 3-hydroxyacyl-CoA dehydrogenase / enoyl-CoA hydratase / 3-hydroxybutyryl-CoA epimerase: J169_01458; 3-hydroxyacyl-CoA dehydrogenase: J169_02169.
(20) 3-Oxooctanoyl-CoA <=> Hexanoyl-CoA + Acetyl-CoA. Hexanoyl-CoA + Acetyl-CoA <=> CoA + 3-Oxooctanoyl-CoA (R04747, EC 2.3.1.16). Catalysed by acetyl-CoA acyltransferase: J169_02168.
(21) Hexanoyl-CoA => trans-Hex-2-enoyl-CoA. Hexanoyl-CoA + FAD <=> trans-Hex-2-enoyl-CoA + FADH2 (R04751, EC 1.3.99.-). Catalysed by acyl-CoA dehydrogenase: J169_03239.
(22) trans-Hex-2-enoyl-CoA <=> (S)-Hydroxyhexanoyl-CoA. (S)-Hydroxyhexanoyl-CoA <=> trans-Hex-2-enoyl-CoA + H2O (R04749, EC 4.2.1.17). Catalysed by 3-hydroxyacyl-CoA dehydrogenase / enoyl-CoA hydratase / 3-hydroxybutyryl-CoA epimerase: J169_01458.
(23) (S)-Hydroxyhexanoyl-CoA <=> 3-Oxohexanoyl-CoA. (S)-Hydroxyhexanoyl-CoA + NAD+ <=> 3-Oxohexanoyl-CoA + NADH + H+ (R04748, EC 1.1.1.35). Catalysed by 3-hydroxyacyl-CoA dehydrogenase / enoyl-CoA hydratase / 3-hydroxybutyryl-CoA epimerase: J169_01458; 3-hydroxyacyl-CoA dehydrogenase: J169_02169.
(24) 3-Oxohexanoyl-CoA <=> Butanoyl-CoA + Acetyl-CoA. Acetyl-CoA + Butanoyl-CoA <=> CoA + 3-Oxohexanoyl-CoA (R01177, EC 2.3.1.16, 2.3.1.9). Catalysed by acetyl-CoA C-acetyltransferase: J169_00326, J169_01489; acetyl-CoA acyltransferase: J169_02168.
(25) Butanoyl-CoA => Crotonoyl-CoA. Butanoyl-CoA + FAD <=> FADH2 + Crotonoyl-CoA (R01175, EC 1.3.99.-). Catalysed by acyl-CoA dehydrogenase: J169_03239.
(26) Crotonoyl-CoA <=> (S)-3-Hydroxybutanoyl-CoA. (S)-3-Hydroxybutanoyl-CoA <=> Crotonoyl-CoA + H2O (R03026, EC 4.2.1.17). Catalysed by 3-hydroxyacyl-CoA dehydrogenase / enoyl-CoA hydratase / 3-hydroxybutyryl-CoA epimerase: J169_01458.
(27) (S)-3-Hydroxybutanoyl-CoA <=> Acetoacetyl-CoA. (S)-3-Hydroxybutanoyl-CoA + NAD+ <=> Acetoacetyl-CoA + NADH + H+ (R01975, EC 1.1.1.35). Catalysed by 3-hydroxyacyl-CoA dehydrogenase / enoyl-CoA hydratase / 3-hydroxybutyryl-CoA epimerase: J169_01458; 3-hydroxyacyl-CoA dehydrogenase: J169_02169.
(28) Acetoacetyl-CoA <=> Acetyl-CoA. 2 Acetyl-CoA <=> CoA + Acetoacetyl-CoA (R00238, EC 2.3.1.16, 2.3.1.9). Catalysed by acetyl-CoA C-acetyltransferase: J169_00326, J169_01489; acetyl-CoA acyltransferase: J169_02168.

Further reactions
Hexadecanoic acid <=> Palmitoyl-CoA. ATP + Hexadecanoic acid + CoA <=> AMP + Palmitoyl-CoA + Diphosphate (R01280, EC 6.2.1.3). Catalysed by long-chain-fatty-acid---CoA ligase: J169_02033.
(S)-3-Hydroxybutanoyl-CoA <=> (R)-3-Hydroxybutanoyl-CoA (R03276, EC 5.1.2.3). Catalysed by 3-hydroxyacyl-CoA dehydrogenase / enoyl-CoA hydratase / 3-hydroxybutyryl-CoA epimerase: J169_01458.
Glutaryl-CoA => Crotonoyl-CoA. Glutaryl-CoA + FAD <=> FADH2 + Crotonoyl-CoA + CO2 (R02487, EC 1.3.8.6). Catalysed by glutaryl-CoA dehydrogenase: J169_01615.
Primary alcohol <=> Aldehyde. Primary alcohol + NAD+ <=> Aldehyde + NADH + H+ (R00623, EC 1.1.1.1). Catalysed by alcohol dehydrogenase: J169_03006; S-(hydroxymethyl)glutathione dehydrogenase / alcohol dehydrogenase: J169_00853, J169_00769.
Aldehyde <=> Fatty acid. Aldehyde + NAD+ + H2O <=> Fatty acid + NADH + H+ (R00631, EC 1.2.1.3). Catalysed by aldehyde dehydrogenase (NAD+): J169_04417, J169_01005.

Modules complete in this genome
beta-Oxidation, acyl-CoA synthesis (M00086)
beta-Oxidation (M00087)
